Tyrosine metabolism in an organism or community that the file does not name
Subsystem of agita_genomic (mishakula-group/Dechloromonas_agitata_GSM), a genome-scale metabolic model of an organism or community that the file does not name. It holds 14 reactions and 5 genes.
The model file names no subsystems; reactions are grouped by the subsystem or pathway that their identifiers have in BiGG, VMH, KEGG or MetaCyc, so a group may be only a fragment of its pathway.

1. 4-fumarylacetoacetate fumarylhydrolase (rxn00993_c0), EC 3.7.1.2
   Fumarylacetoacetate-c0 + H2O-c0 -> Acetoacetate-c0 + Fumarate-c0 + H+-c0  (cytosol)
   Genes: NZ_KI912532_1_1788969_1789667

2. Gentisate aldehyde:NAD+ oxidoreductase (r0558), EC 1.2.1.29
   Gentisate aldehyde-c0 + H2O-c0 + NAD-c0 <-> Gentisate-c0 + 2 H+-c0 + NADH-c0  (cytosol)
   Genes: NZ_KI912532_1_1338042_1336603 or NZ_KI912532_1_1972421_1970919
   KEGG R02655; MetaNetX MNXR105348

3. 4-Hydroxyphenylethanol:NAD+ oxidoreductase (rxn02996_c0), EC 1.1.1.1
   Tyrosol + NAD-c0 <-> 4-Hydroxyphenylacetaldehyde-c0 + H+-c0 + NADH-c0  (cytosol)
   Genes: NZ_KI912532_1_1578478_1579611
   KEGG R04304; MetaNetX MNXR108795

4. 4-Hydroxyphenylacetaldehyde:NADP+ oxidoreductase (4HOXPACDOX_NADP), EC 1.2.1.5
   4-Hydroxyphenylacetaldehyde-c0 + H2O-c0 + NADP-c0 -> 4-Hydroxyphenylacetate-c0 + 2 H+-c0 + NADPH-c0  (cytosol)
   Genes: NZ_KI912532_1_1338042_1336594 or NZ_KI912532_1_1972421_1970919
   MetaNetX MNXR95016 Closed in the default model.

5. 5-carboxymethyl-2-hydroxymuconic-semialdehyde:NAD+ oxidoreductase (4C2HM6SADH), EC 1.2.1.60
   5-Carboxymethyl-2-hydroxymuconic semialdehyde-c0 + H2O-c0 + NAD-c0 <-> 5-Carboxymethyl-2-hydroxymuconate-c0 + 2 H+-c0 + NADH-c0  (cytosol)
   Genes: NZ_KI912532_1_1338042_1336603 or NZ_KI912532_1_1972421_1970919
   KEGG R04418; MetaNetX MNXR94997

6. 3,4-dihydroxyphenylethyleneglycol:NAD+ oxidoreductase (34DHOXPEGOX), EC 1.1.1.1
   3,4-Dihydroxyphenylethyleneglycol-c0 + NAD-c0 <-> 3,4-Dihydroxymandelaldehyde-c0 + H+-c0 + NADH-c0  (cytosol)
   Genes: NZ_KI912532_1_1578478_1579611
   KEGG R04880; MetaNetX MNXR94833

7. 3,4-Dihydroxymandelaldehyde:NAD+ oxidoreductase (rxn03335_c0), EC 1.2.1.5
   3,4-Dihydroxymandelaldehyde-c0 + H2O-c0 + NAD-c0 <-> Dihydroxymandelic acid + 2 H+-c0 + NADH-c0  (cytosol)
   Genes: NZ_KI912532_1_1338042_1336603 or NZ_KI912532_1_1972421_1970919
   KEGG R04882; MetaNetX MNXR109188

8. 3-Methoxy-4-hydroxyphenylacetaldehyde:NAD+ oxidoreductase (rxn03340_c0), EC 1.2.1.5
   3-Methoxy-4-hydroxyphenylacetaldehyde-c0 + H2O-c0 + NAD-c0 <-> Homovanillate + 2 H+-c0 + NADH-c0  (cytosol)
   Genes: NZ_KI912532_1_1338042_1336594 or NZ_KI912532_1_1972421_1970919
   KEGG R04888; MetaNetX MNXR109194

9. 3-Methoxy-4-hydroxyphenylglycolaldehyde:NAD+ oxidoreductase (rxn03343_c0), EC 1.2.1.5
   3-Methoxy-4-hydroxyphenylglycolaldehyde + H2O-c0 + NAD-c0 <-> Vanillylmandelic acid + 2 H+-c0 + NADH-c0  (cytosol)
   Genes: NZ_KI912532_1_1338042_1336603 or NZ_KI912532_1_1972421_1970919
   KEGG R04891; MetaNetX MNXR109196

10. 3,4-Dihydroxymandelaldehyde:NADP+ oxidoreductase (rxn03336_c0), EC 1.2.1.5
   3,4-Dihydroxymandelaldehyde-c0 + H2O-c0 + NADP-c0 -> Dihydroxymandelic acid + 2 H+-c0 + NADPH-c0  (cytosol)
   Genes: NZ_KI912532_1_1338042_1336594 or NZ_KI912532_1_1972421_1970919
   KEGG R04883; MetaNetX MNXR109189 Closed in the default model.

11. 3,4-Dihydroxy-L-phenylalanine:2-oxoglutarate aminotransferase (rxn01496_c0), EC 2.6.1.49
   2-Oxoglutarate-c0 + L-Dopa <-> 3-(3,4-Dihydroxyphenyl)pyruvate + L-Glutamate-c0  (cytosol)
   Genes: NZ_KI912532_1_1338042_1336603 or NZ_KI912532_1_1972421_1970919
   KEGG R02077; MetaNetX MNXR107300

12. 3,4-Dihydroxyphenylacetaldehyde:NADP+ oxidoreductase (34DHPLACOX_NADP), EC 1.2.1.5
   Protocatechuatealdehyde-c0 + H2O-c0 + NADP-c0 -> Homoprotocatechuate-c0 + 2 H+-c0 + NADPH-c0  (cytosol)
   Genes: NZ_KI912532_1_1338042_1336594 or NZ_KI912532_1_1972421_1970919
   KEGG R03302; MetaNetX MNXR94839 Closed in the default model.

13. 3-Methoxy-4-hydroxyphenylacetaldehyde:NADP+ oxidoreductase (rxn03341_c0), EC 1.2.1.5
   3-Methoxy-4-hydroxyphenylacetaldehyde-c0 + H2O-c0 + NADP-c0 -> Homovanillate + 2 H+-c0 + NADPH-c0  (cytosol)
   Genes: NZ_KI912532_1_1338042_1336594 or NZ_KI912532_1_1972421_1970919
   KEGG R04889; MetaNetX MNXR109195 Closed in the default model.

14. 3-Methoxy-4-hydroxyphenylglycolaldehyde:NADP+ oxidoreductase (rxn03344_c0), EC 1.2.1.5
   3-Methoxy-4-hydroxyphenylglycolaldehyde + H2O-c0 + NADP-c0 -> Vanillylmandelic acid + 2 H+-c0 + NADPH-c0  (cytosol)
   Genes: NZ_KI912532_1_1338042_1336594 or NZ_KI912532_1_1972421_1970919
   KEGG R04892; MetaNetX MNXR109197 Closed in the default model.

Genes: NZ_KI912532_1_1788969_1789667, NZ_KI912532_1_1338042_1336603, NZ_KI912532_1_1972421_1970919, NZ_KI912532_1_1338042_1336594, NZ_KI912532_1_1578478_1579611